Organism: Bos taurus
Category: Metabolic

Summary
A triglyceride (TG, triacylglycerol, TAG, or triacylglyceride) is an ester derived from glycerol and three fatty acids. Triglycerides are the main constituents of body fat in humans and other animals, as well as vegetable fat. They are also present in the blood to enable the bidirectional transference of adipose fat and blood glucose from the liver, and are a major component of human skin oils (Wikipedia). De novo biosynthesis of triglycerides is also known as the phosphatidic acid pathway, and it is mainly associated with the liver and adipose tissue. All membrane-localized enzymes are coloured dark green in the image. First, dihydroxyacetone phosphate (or glycerone phosphate) from glycolysis is used by the cytosolic enzyme glycerol-3-phosphate dehydrogenase [NAD(+)] to synthesize sn-glycerol 3-phosphate. Second, the mitochondrial outer membrane enzyme glycerol-3-phosphate acyltransferase esterifies an acyl-group to the sn-1 position of sn-glycerol 3-phosphate to form 1-acyl-sn-glycerol 3-phosphate (lysophosphatidic acid or LPA). The next three steps are localized to the endoplasmic reticulum membrane. The enzyme 1-acyl-sn-glycerol-3-phosphate acyltransferase converts LPA into phosphatidic acid (1,2-diacyl-sn-glycerol 3-phosphate) by esterifying an acyl-group to the sn-2 position of the glycerol backbone. Next, magnesium-dependent phosphatidate phosphatase catalyzes the conversion of phosphatidic acid into diacylglycerol. Last, the enzyme diacylglycerol O-acyltransferase synthesizes triacylglycerol from diacylglycerol and a fatty acyl-CoA.

Reactions and transport
1. NADH + Dihydroxyacetone phosphate + Hydrogen Ion => NAD + Glycerol 3-phosphate; catalyst: Glycerol-3-phosphate dehydrogenase [NAD(+)], cytoplasmic (GPD1)
2. Tetradecanoyl-CoA + Glycerol 3-phosphate => Coenzyme A + LPA(14:0/0:0); catalyst: Dihydroxyacetone phosphate acyltransferase (GNPAT)
3. Transport: LPA(14:0/0:0) [Mitochondrial Outer Membrane] => LPA(14:0/0:0) [Endoplasmic Reticulum Membrane]
4. LPA(14:0/0:0) + gamma-Linolenoyl-CoA => Coenzyme A + PA(14:0/18:3(6Z,9Z,12Z)); catalyst: 1-acyl-sn-glycerol-3-phosphate acyltransferase alpha (AGPAT1)
5. Water + PA(14:0/18:3(6Z,9Z,12Z)) => DG(14:0/18:3(6Z,9Z,12Z)/0:0) + Phosphate; catalyst: Lipin 1 (LPIN1)
6. DG(14:0/18:3(6Z,9Z,12Z)/0:0) + alpha-Linolenoyl-CoA => Coenzyme A + TG(14:0/18:3(6Z,9Z,12Z)/18:3(9Z,12Z,15Z)); catalyst: Diacylglycerol O-acyltransferase 1 (DGAT1)

Linked pathways
Glycolysis via Dihydroxyacetone phosphate

Proteins
Glycerol-3-phosphate dehydrogenase [NAD(+)], cytoplasmic (GPD1, Q5EA88); Dihydroxyacetone phosphate acyltransferase (GNPAT, A4IF87); Lipin 1 (LPIN1, E1BPE8); Diacylglycerol O-acyltransferase 1 (DGAT1, Q8MK44); 1-acyl-sn-glycerol-3-phosphate acyltransferase alpha (AGPAT1, Q95JH2)

Metabolites
Coenzyme A; DG(14:0/18:3(6Z,9Z,12Z)/0:0); Dihydroxyacetone phosphate; Glycerol 3-phosphate; Hydrogen Ion; LPA(14:0/0:0); NAD; NADH; PA(14:0/18:3(6Z,9Z,12Z)); Phosphate; TG(14:0/18:3(6Z,9Z,12Z)/18:3(9Z,12Z,15Z)); Tetradecanoyl-CoA; Water; alpha-Linolenoyl-CoA; gamma-Linolenoyl-CoA

Pathway: De Novo Triacylglycerol Biosynthesis TG(14:0/18:3(6Z,9Z,12Z)/18:3(9Z,12Z,15Z)) (SMP0072878, PW073894)